Cardiolipin Biosynthesis CL(a-13:0/14:0/15:0/i-24:0) (SMP0230561)

Organism: Homo sapiens
Category: Metabolite Pathway / Metabolic

Reactions among these elements
1. Dihydroxyacetone phosphate + NADH => Glycerol 3-phosphate + NAD; catalysed by Glycerol-3-phosphate dehydrogenase [NAD(+)], cytoplasmic (GPD1)
2. Anteisotridecanoyl-CoA + Glycerol 3-phosphate => Coenzyme A + LysoPA(a-13:0/0:0); catalysed by Glycerol-3-phosphate acyltransferase (GPAM)

Proteins
Glycerol-3-phosphate dehydrogenase [NAD(+)], cytoplasmic (GPD1, P21695); 1-Acyl-sn-glycerol-3-phosphate acyltransferase epsilon (AGPAT5, Q9NUQ2); Phosphatidate cytidylyltransferase 2 (CDS2, O95674); CDP-diacylglycerol--glycerol-3-phosphate 3-phosphatidyltransferase, mitochondrial (PGS1, Q32NB8); Phosphatidylglycerophosphatase and protein-tyrosine phosphatase 1 (PTPMT1, Q8WUK0); Cardiolipin synthase (CRLS1, Q9UJA2); Glycerol-3-phosphate acyltransferase

Genes in the diagram
GPAM

Metabolites
Anteisotridecanoyl-CoA; Coenzyme A; Cytidine monophosphate; Cytidine triphosphate; Dihydroxyacetone phosphate; Glycerol 3-phosphate; Hydrogen Ion; LysoPA(a-13:0/0:0); NAD; NADH; PG(16:0/16:0); Phosphate; Pyrophosphate; Tetradecanoyl-CoA ; Water

Description
Cardiolipin (CL) is an important component of the inner mitochondrial membrane where it constitutes about 20% of the total lipid composition. It is essential for the optimal function of numerous enzymes that are involved in mitochondrial energy metabolism (Wikipedia). Cardiolipin biosynthesis occurs mainly in the mitochondria, but there also exists an alternative synthesis route for CDP-diacylglycerol that takes place in the endoplasmic reticulum. This second route may supplement this pathway. All membrane-localized enzymes are coloured dark green in the image. First, dihydroxyacetone phosphate (or glycerone phosphate) from glycolysis is used by the cytosolic enzyme glycerol-3-phosphate dehydrogenase [NAD(+)] to synthesize sn-glycerol 3-phosphate. Second, the mitochondrial outer membrane enzyme glycerol-3-phosphate acyltransferase esterifies an acyl-group to the sn-1 position of sn-glycerol 3-phosphate to form 1-acyl-sn-glycerol 3-phosphate (lysophosphatidic acid or LPA). Third, the enzyme 1-acyl-sn-glycerol-3-phosphate acyltransferase converts LPA into phosphatidic acid (PA or 1,2-diacyl-sn-glycerol 3-phosphate) by esterifying an acyl-group to the sn-2 position of the glycerol backbone. PA is then transferred to the inner mitochondrial membrane to continue cardiolipin synthesis. Fourth, magnesium-dependent phosphatidate cytidylyltransferase catalyzes the conversion of PA into CDP-diacylglycerol. Fifth, CDP-diacylglycerol--glycerol-3-phosphate 3-phosphatidyltransferase synthesizes phosphatidylglycerophosphate (PGP). Sixth, phosphatidylglycerophosphatase and protein-tyrosine phosphatase dephosphorylates PGP to form phosphatidylglycerol (PG). Last, cardiolipin synthase catalyzes the synthesis of cardiolipin by transferring a phosphatidyl group from a second CDP-diacylglycerol to PG. It requires a divalent metal cation cofactor.

References
PMID 16678169, PMID 21173190, PMID 22409430, PMID 18238778, PMID 16460752, PMID 24549054, PMID 7772607, PMID 14702039, PMID 17974005